Cardiolipin Biosynthesis CL(15:0/15:0/i-17:0/i-19:0) (SMP0278980)

Organism: Mus musculus
Category: Metabolite Pathway / Metabolic

Description:
Cardiolipin (CL) is an important component of the inner mitochondrial membrane where it constitutes about 20% of the total lipid composition. It is essential for the optimal function of numerous enzymes that are involved in mitochondrial energy metabolism (Wikipedia). Cardiolipin biosynthesis occurs mainly in the mitochondria, but there also exists an alternative synthesis route for CDP-diacylglycerol that takes place in the endoplasmic reticulum. This second route may supplement this pathway. All membrane-localized enzymes are coloured dark green in the image. First, dihydroxyacetone phosphate (or glycerone phosphate) from glycolysis is used by the cytosolic enzyme glycerol-3-phosphate dehydrogenase [NAD(+)] to synthesize sn-glycerol 3-phosphate. Second, the mitochondrial outer membrane enzyme glycerol-3-phosphate acyltransferase esterifies an acyl-group to the sn-1 position of sn-glycerol 3-phosphate to form 1-acyl-sn-glycerol 3-phosphate (lysophosphatidic acid or LPA). Third, the enzyme 1-acyl-sn-glycerol-3-phosphate acyltransferase converts LPA into phosphatidic acid (PA or 1,2-diacyl-sn-glycerol 3-phosphate) by esterifying an acyl-group to the sn-2 position of the glycerol backbone. PA is then transferred to the inner mitochondrial membrane to continue cardiolipin synthesis. Fourth, magnesium-dependent phosphatidate cytidylyltransferase catalyzes the conversion of PA into CDP-diacylglycerol. Fifth, CDP-diacylglycerol--glycerol-3-phosphate 3-phosphatidyltransferase synthesizes phosphatidylglycerophosphate (PGP). Sixth, phosphatidylglycerophosphatase and protein-tyrosine phosphatase dephosphorylates PGP to form phosphatidylglycerol (PG). Last, cardiolipin synthase catalyzes the synthesis of cardiolipin by transferring a phosphatidyl group from a second CDP-diacylglycerol to PG. It requires a divalent metal cation cofactor.

Reactions among these elements:
1. Dihydroxyacetone phosphate + NADH => Glycerol 3-phosphate + NAD; catalysed by Glycerol-3-phosphate dehydrogenase [NAD(+)], cytoplasmic (Gpd1)
2. CDP-DG(15:0/15:0) + Glycerol 3-phosphate => PGP(15:0/15:0) + Cytidine monophosphate; catalysed by CDP-diacylglycerol--glycerol-3-phosphate 3-phosphatidyltransferase, mitochondrial
3. Pentadecanoyl-CoA + Glycerol 3-phosphate => Coenzyme A + LysoPA(15:0/0:0); catalysed by Glycerol-3-phosphate acyltransferase (Gpam), glycerol-3-phosphate acyltransferase
4. LysoPA(15:0/0:0) + Pentadecanoyl-CoA => Coenzyme A + PA(15:0/15:0); catalysed by 1-Acyl-sn-glycerol-3-phosphate acyltransferase epsilon

Proteins:
Glycerol-3-phosphate dehydrogenase [NAD(+)], cytoplasmic (Gpd1, P13707); Glycerol-3-phosphate dehydrogenase [NAD(+)], cytoplasmic (Gpd1, Q5DTS5); 1-Acyl-sn-glycerol-3-phosphate acyltransferase epsilon (Agpat5, Q9D1E8); 1-acyl-sn-glycerol-3-phosphate acyltransferase epsilon (Agpat5, Q8CGN6); Phosphatidate cytidylyltransferase 2 (Cds2, Q99L43); Phosphatidate cytidylyltransferase 2 (Cds2, Q6NSU1); CDP-diacylglycerol--glycerol-3-phosphate 3-phosphatidyltransferase, mitochondrial (Pgs1, Q8BHF7); CDP-diacylglycerol--glycerol-3-phosphate 3-phosphatidyltransferase, mitochondrial (Pgs1, Q8R4R7); Phosphatidylglycerophosphatase and protein-tyrosine phosphatase 1 (Ptpmt1, Q66GT5); Phosphatidylglycerophosphatase and protein-tyrosine phosphatase 1 (Ptpmt1, Q9D622); Glycerol-3-phosphate acyltransferase; Cardiolipin synthase

Genes in the diagram:
Gpam, Crls1

Metabolites:
CDP-DG(15:0/15:0); CDP-DG(i-17:0/i-19:0); Coenzyme A; Cytidine monophosphate; Cytidine triphosphate; Dihydroxyacetone phosphate; Glycerol 3-phosphate; Hydrogen Ion; LysoPA(15:0/0:0); NAD; NADH; PA(15:0/15:0); Pentadecanoyl-CoA; PG(16:0/16:0); PGP(15:0/15:0); Phosphate; Pyrophosphate; Water

References:
PMID 3027100, PMID 3755721, PMID 3015943, PMID 1721057, PMID 16682971, PMID 16141072